marinum_protein (tomstoten/bionetwork_project): Glycerophospholipid metabolism
Organism: an organism or community that the file does not name
9 reactions and 6 genes.
The model file names no subsystems; reactions are grouped by the subsystem or pathway that their identifiers have in BiGG, VMH, KEGG or MetaCyc, so a group may be only a fragment of its pathway.
Identifiers like mclo:DK849_00385 are KEGG genes, often of other species, which seem to stand in for this genome's matching genes.

reaction | equation | compartment | EC | gene rule | PMID
rxn06043_c: CTP:phosphatidate cytidyltransferase | CTP + 1,2-diacyl-sn-glycerol 3-phosphate <-> CDP-diacylglycerol + PPi | cytosol | 2.7.7.41 | mclo:DK849_00385 | -
rxn06045_c: CDPdiacylglycerol:sn-glycerol-3-phosphate 3-phosphatidyltransferase | Glycerol-3-phosphate + CDP-diacylglycerol <-> Phosphatidylglycerophosphate + CMP + H+ | cytosol | 2.7.8.5 | mhh:MYM_0296 | -
rxn29959_c: Glycerophosphodiester phosphodiesterase (Glycerophosphoethanolamine) | H2O + Glycerophosphoethanolamine -> Aminoethanol + H+ + Glycerol-3-phosphate | cytosol | 3.1.4.2, 3.1.4.46 | mans:FRW55_00330 or mco:MCJ_002740 | -
rxn37873_c: 1.1.1.8-RXN | NAD + Glycerol-3-phosphate <-> NADH + H+ + Glycerone-phosphate | cytosol | 1.1.1.8, 1.1.1.94 | mmo:MMOB4820 | -
rxn31786_c: Glycerol-3-Phosphate Dehydrogenase (Nad(P)+)-(Nadp) | NADP + Glycerol-3-phosphate <-> NADPH + H+ + Glycerone-phosphate | cytosol | 1.1.1.94 | mmo:MMOB4820 | -
rxn33398_c: Sn-Glycero-3-Phosphocholine Glycerophosphohydrolase | H2O + Glycerophosphocholine -> Choline + H+ + Glycerol-3-phosphate | cytosol | 3.1.4.2, 3.1.4.46 | mans:FRW55_00330 or mco:MCJ_002740 | -
rxn07267_c: cardiolipin synthase | 2 Phosphatidylglycerol <-> Cardiolipin + Glycerol | cytosol | 2.7.8.- | mmo:MMOB4560 | -
rxn40158_c: 2,3-bis-(O-phytany)l-sn-glycerol 1-phosphate:NADP+ oxidoreductase | 2,3-Bis-O-(geranylgeranyl)glycerol 1-phosphate + 8 NADPH + 8 H+ -> (2S)-2,3-bis{[(3R,7R,11R)-3,7,11,15-tetramethylhexadecyl]oxy}propyl phosphate + 8 NADP | cytosol | - | - | -
rxn40163_c: 2,3-bis-(O-phytanyl)-sn-glycerol 1-phosphate:acceptor oxidoreductase | A + (2S)-2,3-bis{[(3R,7R,11R)-3,7,11,15-tetramethylhexadecyl]oxy}propyl phosphate <-> 2,3-Bis-O-(geranylgeranyl)glycerol 1-phosphate + AH2 | cytosol | 1.3.99.34 | - | -